One subsystem of Model Exported from COBRA Toolbox (hongzhonglu/yeast_GEM_multi_omics_analysis), a genome-scale metabolic model of Saccharomyces cerevisiae S288C: 9 reactions and 53 genes.

- ADP + 3 H+ + phosphate -> ATP + 2 H+ + H2O in the cytoplasm. ATP synthase, encoded by ATP8 and ATP6 and OLI1 and ATP1 and ATP3 and ATP16 and ATP5 and ATP17 and ATP2 and ATP7 and ATP14 and ATP18 and ATP4 and ATP15 and TIM11 and ATP20 and ATP19.
- diphosphate + H2O -> H+ + 2 phosphate in the cytoplasm. inorganic diphosphatase, encoded by IPP1.
- diphosphate + H2O -> H+ + 2 phosphate in the cytoplasm. inorganic diphosphatase, encoded by PPA2.
- H+ + NADH + ubiquinone-6 -> NAD + ubiquinol-6 in the cytoplasm. NADH dehydrogenase, cytosolic/mitochondrial, encoded by NDE2 or NDE1.
- H+ + NADH + ubiquinone-6 -> NAD + ubiquinol-6 in the cytoplasm. NADH:ubiquinone oxidoreductase, encoded by NDI1.
- 2 ATP + H2O -> 2 ADP + H+ + polyphosphate in the cytoplasm. polyphosphate polymerase, c, encoded by VTC4. Volatile esters and polyphosphate curation (PR #337)
- ferrocytochrome c + 1.266 H+ + 0.25 oxygen -> ferricytochrome c + 0.633 H+ + 0.5 H2O in the cytoplasm. ferrocytochrome-c:oxygen oxidoreductase, encoded by (COX1 and COX2 and COX3 and COX9 and CYC7 and COX4 and COX13 and COX6 and COX5B and COX12 and COX8 and COX7) or (COX1 and COX2 and COX3 and COX9 and CYC7 and COX4 and COX13 and COX6 and COX12 and COX8 and COX7 and COX5A) or (COX1 and COX2 and COX3 and COX9 and COX4 and COX13 and COX6 and COX5B and CYC1 and COX12 and COX8 and COX7) or (COX1 and COX2 and COX3 and COX9 and COX4 and COX13 and COX6 and CYC1 and COX12 and COX8 and COX7 and COX5A) or (COX1 and COX2 and COX3 and COX9 and COX23 and COX20 and COX18 and COX16 and COX11 and COX19). MetaNetX ID curated (PR #220)
- 2 ferricytochrome c + 1.266 H+ + ubiquinol-6 -> 2 ferrocytochrome c + 2.532 H+ + ubiquinone-6 in the cytoplasm. ubiquinol:ferricytochrome c reductase, encoded by (COB and COR1 and QCR7 and RIP1 and CYC7 and QCR6 and QCR9 and QCR10 and QCR8 and CYT1 and QCR2) or (COB and COR1 and QCR7 and RIP1 and QCR6 and QCR9 and QCR10 and QCR8 and CYC1 and CYT1 and QCR2).
- 2 ferricytochrome c + 2 thiosulfate <-> 2 ferrocytochrome c + tetrathionate in the cytoplasm. thiosulfate:ferricytochrome-c oxidoreductase, no gene assigned. added after the Biolog update (PR #149); R00029;tetrathionate_S Source | MetaNetX ID curated (PR #220) | KEGG ID curated (PR #220) | model.S(2597,3743) curated (PR #222) | model.S(2598,3743) curated (PR #222)

Subsystem: Oxidative phosphorylation